Path2Models BMID000000140428: Biotin metabolism
Organism: Brucella melitensis biotype 1 (strain 16M / ATCC 23456 / NCTC 10094)
16 reactions and 17 genes.
The model assigns no subsystems; reactions are grouped by the KEGG pathway of their KEGG reaction, so a group may be only a fragment of its pathway. Arrows are two-way because the pipeline did not curate directions.

reaction | equation | compartment | EC | gene rule | PMID
MNXR48741_i: Biotinyl-5'-AMP:apo-[carboxylase] ligase (AMP-forming) | H(+) + AMP + Holo-[carboxylase] <-> biotinyl-5'-AMP + Apo-[carboxylase] | intracellular | 6.3.4.10, 6.3.4.11, 6.3.4.15, 6.3.4.9 | BME_RS05735 | -
MNXR934_i: biotin:CoA ligase (AMP-forming) | H(+) + ATP + biotin <-> diphosphate(3-) + biotinyl-5'-AMP | intracellular | 6.2.1.11, 6.3.4.10, 6.3.4.11, 6.3.4.15, 6.3.4.9 | BME_RS05735 | -
MNXR59220_i: dethiobiotin:sulfur sulfurtransferase | 2 H(+) + dethiobiotin(1-) + 2 S-adenosyl-L-methionine + 2 e(-) + a sulfur acceptor <-> biotin + 2 5'-deoxyadenosine + 2 L-methionine zwitterion | intracellular | 2.8.1.6 | bioB | -
MNXR1455_i: 7,8-Diaminononanoate:carbon-dioxide cyclo-ligase | 3 H(+) + dethiobiotin(1-) + ADP + phosphate <-> 7,8-diaminononanoate cation + CO(2) + ATP | intracellular | 6.3.3.3 | bioD | -
MNXR733_i: 6-Carboxyhexanoyl-CoA:L-alanine C-carboxyhexanoyltransferase (decarboxylating) | H(+) + L-alanine zwitterion + pimeloyl-CoA(5-) <-> 8-amino-7-oxononanoic acid zwitterion + CoA + CO(2) | intracellular | 2.3.1.47 | BME_RS13985 | -
MNXR700_i: S-Adenosyl-L-methionine:8-amino-7-oxononanoate aminotransferase | 8-amino-7-oxononanoic acid zwitterion + S-adenosyl-L-methionine <-> 7,8-diaminononanoate cation + S-adenosyl-4-methylthio-2-oxobutanoate | intracellular | 2.6.1.62 | BME_RS13995 | -
MNXR61376_i: RXN-11484.c | 8-amino-7-oxononanoic acid zwitterion + CO(2) + holo-[acyl-carrier protein] <-> Pimelyl-[acyl-carrier protein] + L-alanine zwitterion | intracellular | 2.3.1.47 | BME_RS13985 | -
MNXR61371_i: glutaryl-[acp]-methyl-ester:malonyl-[acyl-carrier protein] C-acyltransferase (decarboxylating) | CO(2) + holo-[acyl-carrier protein] + 3-Ketopimeloyl-[acp] methyl ester <-> carboxyacetyl-[acyl-carrier protein] + Glutaryl-[acp] methyl ester | intracellular | 2.3.1.179, 2.3.1.41 | fabB or BME_RS05575 or BME_RS05580 or fabF | -
MNXR61370_i: glutaryl-[acp]-methyl-ester:NADP+ oxidoreductase | H(+) + NADPH + Enoylglutaryl-[acp] methyl ester <-> NADP(+) + Glutaryl-[acp] methyl ester | intracellular | 1.3.1.10 | fabI or fabI | -
MNXR61368_i: 3-hydroxyglutaryl-[acp]-methyl-ester:NADP+ oxidoreductase | H(+) + NADPH + 3-Ketoglutaryl-[acp] methyl ester <-> NADP(+) + 3-Hydroxyglutaryl-[acp] methyl ester | intracellular | 1.1.1.100 | BME_RS00140 or fabG or BME_RS10490 or BME_RS11580 or BME_RS12700 or fabG | -
MNXR61369_i: 3-hydroxyglutaryl-[acp]-methyl-ester hydro-lyase | H2O + Enoylglutaryl-[acp] methyl ester <-> 3-Hydroxyglutaryl-[acp] methyl ester | intracellular | 4.2.1.59 | fabZ | -
MNXR61372_i: 3-hydroxypimeloyl-[acp]-methyl-ester:NADP+ oxidoreductase | H(+) + NADPH + 3-Ketopimeloyl-[acp] methyl ester <-> NADP(+) + 3-Hydroxypimeloyl-[acp] methyl ester | intracellular | 1.1.1.100 | BME_RS00140 or fabG or BME_RS10490 or BME_RS11580 or BME_RS12700 or fabG | -
MNXR61373_i: 3-hydroxypimeloyl-[acp]-methyl-ester hydro-lyase | H2O + Enoylpimeloyl-[acp] methyl ester <-> 3-Hydroxypimeloyl-[acp] methyl ester | intracellular | 4.2.1.59 | fabZ | -
MNXR61374_i: pimelyl-[acyl-carrier protein]-methyl-ester:NADP+ oxidoreductase | H(+) + NADPH + Enoylpimeloyl-[acp] methyl ester <-> Pimelyl-[acyl-carrier protein] methyl ester + NADP(+) | intracellular | 1.3.1.10 | fabI or fabI | -
MNXR61367_i: malonyl-[acyl-carrier protein]-methyl-ester:malonyl-[acyl-carrier protein] C-acyltransferase | CO(2) + holo-[acyl-carrier protein] + 3-Ketoglutaryl-[acp] methyl ester <-> carboxyacetyl-[acyl-carrier protein] + Malonyl-[acp] methyl ester | intracellular | 2.3.1.179, 2.3.1.41 | fabB or BME_RS05575 or BME_RS05580 or fabF | -
MNXR59728_i: R04869 | 2 H2O + Holo-[carboxylase] <-> Biocytin + 2 a peptide | intracellular | 3.4.-.- | BME_RS14855 | -

Genes: BME_RS05735, bioB, bioD, BME_RS13995, BME_RS14855, BME_RS13985, BME_RS00140, fabG, BME_RS10490, BME_RS11580, BME_RS12700, fabZ, fabI, fabB, BME_RS05575, BME_RS05580, fabF